Aminobenzoate degradation in Gardnerella vaginalis
Subsystem of 2702.95 (emmamglass/bacterialvaginosis_interactions), a genome-scale metabolic model of Gardnerella vaginalis. It holds 3 reactions and 3 genes.
The model file names no subsystems; reactions are grouped by the subsystem or pathway that their identifiers have in BiGG, VMH, KEGG or MetaCyc, so a group may be only a fragment of its pathway.
Identifiers like lagg:B0E33_10030 are KEGG genes, often of other species, which seem to stand in for this genome's matching genes.

1. Acylamide aminohydrolase (rxn03869_c), EC 3.5.1.4
   Benzamide + H2O => Benzoate + NH3  (cytosol)
   Genes: lagg:B0E33_10030 or vei:Veis_0353

2. nitrosobenzene:NADP+ oxidoreductase (rxn31962_c), EC 1.7.1.-
   Nitrobenzol + NADPH + H+ <=> Nitrosobenzene + H2O + NADP  (cytosol)
   Genes: ag:AAK26512

3. hydroxylaminobenzene:NADP+ oxidoreductase (rxn32220_c), EC 1.7.1.-
   NADPH + H+ + Nitrosobenzene <=> N-Hydroxyarylamine + NADP  (cytosol)
   Genes: ag:AAK26512